Pathway: RNA polymerase - Streptococcus thermophilus ND03
KEGG pathway stn03020
Organism: Streptococcus thermophilus ND03 (Prokaryotes > Bacteria > Bacilli > Streptococcus)
The steps and any description are KEGG's general ones. This genome's genes are matched to them by orthology.
Class: Genetic Information Processing > Transcription

Genes
STND_1807: DNA-directed RNA polymerase subunit beta [K03043; EC 2.7.7.6]
STND_1806: DNA-directed RNA polymerase subunit beta' [K03046; EC 2.7.7.6]
STND_1859: DNA-directed RNA polymerase subunit alpha [K03040; EC 2.7.7.6]
STND_1362: DNA-directed RNA polymerase subunit omega [K03060; EC 2.7.7.6]
STND_0137: Probable DNA-directed RNA polymerase subunit delta [K03048]
